Phosphonate and phosphinate metabolism in Rhodospirillum photometricum DSM 122
Subsystem of Path2Models BMID000000140490, a genome-scale metabolic model of Rhodospirillum photometricum DSM 122. It holds 4 reactions and 4 genes.
The model assigns no subsystems; reactions are grouped by the KEGG pathway of their KEGG reaction, so a group may be only a fragment of its pathway. Arrows are two-way because the pipeline did not curate directions.

reaction | equation | compartment | EC | gene rule | PMID
MNXR6705_i: Phosphonoacetate phosphonohydrolase | H2O + hydrogen phosphonatoacetate(2-) <-> H(+) + acetate + phosphate | intracellular | 3.11.1.2 | RSPPHO_02092 | -
MNXR6727_i: 2-Phosphonoacetaldehyde phosphonohydrolase | H2O + phosphonoacetaldehyde <-> H(+) + acetaldehyde + phosphate | intracellular | 3.11.1.1 | RSPPHO_02330 | -
MNXR18463_i: acetyl-CoA:demethylphosphinothricin N-acetyltransferase | H(+) + CoA + N-acetyl demethylphosphinothricin <-> acetyl-CoA(4-) + demethyl-phosphinothricin | intracellular | 2.3.1.- | RSPPHO_00662 | -
R10205_i: alpha-D-Ribose-1,2-cyclic-phosphate-5-phosphate + H2O <=> D-Ribose 1,5-bisphosphate | kegg_C20440 + H2O <-> alpha-D-ribose 1,5-bisphosphate | intracellular | 3.1.4.55 | RSPPHO_02291 | -